One subsystem of KBase model GCF_000013025.1, a genome-scale metabolic model of Hyphomonas neptunium ATCC 15444: 10 reactions.
The model file names no subsystems; reactions are grouped by the subsystem or pathway that their identifiers have in BiGG, VMH, KEGG or MetaCyc, so a group may be only a fragment of its pathway.

- ATP + heptosyl-heptosyl-kdo2-lipidA => ADP + 4 H+ + phospho-heptosyl-heptosyl-kdo2-lipidA in the cytosol. LPS heptose kinase I (LPS core synthesis), no gene assigned.
- ADP-L-glycero-D-manno-heptose + phospho-heptosyl-heptosyl-kdo2-lipidA => ADP + heptosyl-phospho-heptosyl-heptosyl-kdo2-lipidA in the cytosol. heptosyltransferase III (LPS core synthesis), no gene assigned.
- ATP + heptosyl-phospho-heptosyl-heptosyl-kdo2-lipidA => ADP + H+ + phospho-heptosyl-phospho-heptosyl-heptosyl-kdo2-lipidA in the cytosol. LPS heptose kinase II (LPS core synthesis), no gene assigned.
- CMP-KDO + phospho-heptosyl-phospho-heptosyl-heptosyl-kdo2-lipidA => CMP + H+ + kdo-phospho-heptosyl-phospho-heptosyl-heptosyl-kdo2-lipidA in the cytosol. 3-deoxy-D-manno-octulosonic acid transferase III (LPS core biosynthesis), no gene assigned.
- 4 H+ + dTDP-rhamnose + kdo-phospho-heptosyl-phospho-heptosyl-heptosyl-kdo2-lipidA => dTDP + inner core oligosaccharide lipid A in the cytosol. rhamnosyltransferase I (LPS core biosynthesis), no gene assigned.
- UDP-glucose + inner core oligosaccharide lipid A => UDP + 4 H+ + glucosyl-inner core oligosaccharide lipid A in the cytosol. glucosyltransferase I (LPS core synthesis), no gene assigned.
- UDP-glucose + glucosyl-inner core oligosaccharide lipid A => UDP + galactosyl-glucosyl-inner core oligosaccharide lipid A in the cytosol. galactosyltransferase I (LPS core synthesis), no gene assigned.
- UDP-glucose + galactosyl-glucosyl-inner core oligosaccharide lipid A => UDP + glucosyl-galactosyl-glucosyl-inner core oligosaccharide lipid A in the cytosol. glucosyltransferase II (LPS core synthesis), no gene assigned.
- UDP-glucose + glucosyl-galactosyl-glucosyl-inner core oligosaccharide lipid A => UDP + glucosyl-glucosyl-galactosyl-glucosyl-inner core oligosaccharide lipid A in the cytosol. glucosyltransferase III (LPS core synthesis), no gene assigned.
- ADP-L-glycero-D-manno-heptose + glucosyl-glucosyl-galactosyl-glucosyl-inner core oligosaccharide lipid A => ADP + core oligosaccharide lipid A in the cytosol. heptosyltransferase IV (LPS core synthesis), no gene assigned.

Subsystem: Lipopolysaccharide Biosynthesis / Recycling